AGORA2 Enterococcus faecalis SS 6: Pyrimidine synthesis
Organism: Enterococcus faecalis SS 6
22 reactions and 15 genes.

- 2 ATP + L-glutamine + H2O + Bicarbonate -> 2 ADP + Carbamoyl phosphate + L-glutamate + 2 H+ + phosphate in the cytosol. Carbamoyl-Phosphate Synthase (Glutamine-Hydrolysing) (EC 6.3.5.5), encoded by 1158621.3.1600_1.peg or 1158621.3.1601_4.peg. Rhea 18636; KEGG R00575; MetaNetX MNXR96485.
- L-aspartate + Carbamoyl phosphate -> N-Carbamoyl-L-aspartate + H+ + phosphate in the cytosol. aspartate carbamoyltransferase (EC 2.1.3.2), encoded by 1158621.3.1603_5.peg. Rhea 20016; KEGG R01397; MetaNetX MNXR96080.
- (S)-dihydroorotate + H2O <-> N-Carbamoyl-L-aspartate + H+ in the cytosol. Dihydroorotase (EC 3.5.2.3), encoded by 1158621.3.1602_6.peg. Rhea 24299; KEGG R01993; MetaNetX MNXR97428.
- ATP + L-glutamine + H2O + UTP -> ADP + CTP + L-glutamate + 2 H+ + phosphate in the cytosol. CTP Synthase (Glutamine) (EC 6.3.4.2), encoded by 1158621.3.1109_19.peg. Rhea 26429; KEGG R00573; MetaNetX MNXR96945.
- (S)-dihydroorotate + Fumarate -> Orotate + Succinate in the cytosol. Fumarate dependent DHORD (EC 1.3.98.1), encoded by 1158621.3.342_9.peg.
- Orotate + 5-Phospho-alpha-D-ribose 1-diphosphate -> Orotidine 5-phosphate + Diphosphate in the cytosol. Orotidine-5-phosphate pyrophosphate phosphoribosyltransferase (EC 2.4.2.10), encoded by 1158621.3.1596_13.peg. MetaNetX MNXR69599.
- H+ + Orotidine 5-phosphate -> CO2 + UMP in the cytosol. Orotidine-5-Phosphate Decarboxylase (EC 4.1.1.23), encoded by 1158621.3.1597_14.peg. Rhea 11599; KEGG R00965; MetaNetX MNXR102190.
- ATP + Uridine -> ADP + H+ + UMP in the cytosol. Uridine Kinase (ATP:Uridine) (EC 2.7.1.213, 2.7.1.48), encoded by UCG_RS07235. KEGG R00964; MetaNetX MNXR105162.
- Cytidine + dCTP -> CMP + dCDP + H+ in the cytosol. cytidine kinase (dCTP:Cytidine) (EC 2.7.1.48), encoded by UCG_RS07235. MetaNetX MNXR73903.
- Cytidine + dUTP -> CMP + dUDP + H+ in the cytosol. cytidine kinase (dUTP:Cytidine) (EC 2.7.1.48), encoded by UCG_RS07235. MetaNetX MNXR73904.
- Cytidine + dATP -> CMP + dADP + H+ in the cytosol. cytidine kinase (dATP:Cytidine) (EC 2.7.1.48), encoded by UCG_RS07235. MetaNetX MNXR59265.
- Cytidine + dGTP -> CMP + dGDP + H+ in the cytosol. cytidine kinase (dGTP:Cytidine) (EC 2.7.1.48), encoded by UCG_RS07235. MetaNetX MNXR73843.
- Cytidine + dTTP -> CMP + dTDP + H+ in the cytosol. cytidine kinase (dTTP:Cytidine) (EC 2.7.1.48), encoded by UCG_RS07235. MetaNetX MNXR73844.
- GTP + Uridine -> GDP + H+ + UMP in the cytosol. uridine kinase (GTP:Uridine) (EC 2.7.1.48), encoded by UCG_RS07235. KEGG R00968; MetaNetX MNXR105163.
- ITP(3-) + Uridine -> H+ + IDP(3-) + UMP in the cytosol. uridine kinase (ITP:Uridine) (EC 2.7.1.48), encoded by UCG_RS07235. KEGG R00970; MetaNetX MNXR105164.
- Uridine + UTP -> H+ + UDP + UMP in the cytosol. uridine kinase (UTP:Uridine) (EC 2.7.1.48), encoded by UCG_RS07235. MetaNetX MNXR73712.
- dCTP + Uridine -> dCDP + H+ + UMP in the cytosol. uridine kinase (dCTP:Uridine) (EC 2.7.1.48), encoded by UCG_RS07235. MetaNetX MNXR73895.
- dUTP + Uridine -> dUDP + H+ + UMP in the cytosol. uridine kinase (dUTP:Uridine) (EC 2.7.1.48), encoded by UCG_RS07235. MetaNetX MNXR73896.
- dATP + Uridine -> dADP + H+ + UMP in the cytosol. uridine kinase (dATP:Uridine) (EC 2.7.1.48), encoded by UCG_RS07235. MetaNetX MNXR59266.
- dGTP + Uridine -> dGDP + H+ + UMP in the cytosol. uridine kinase (dGTP:Uridine) (EC 2.7.1.48), encoded by UCG_RS07235. MetaNetX MNXR73814.
- dTTP + Uridine -> dTDP + H+ + UMP in the cytosol. uridine kinase (dTTP:Uridine) (EC 2.7.1.48), encoded by UCG_RS07235. MetaNetX MNXR73845.
- alpha-D-Ribose 5-phosphate + uracil <-> H2O + Pseudouridine 5-phosphate in the cytosol. yUMP synthetase (EC 4.2.1.70), encoded by ((UCG_RS04610 or UCG_RS16615) and UCG_RS09830) or unknown genes and UCG_RS11655 and UCG_RS10770 and UCG_RS06470 and unknown gene). MetaNetX MNXR70083.

Genes: 1158621.3.1603_5.peg, 1158621.3.1600_1.peg, 1158621.3.1601_4.peg, 1158621.3.1109_19.peg, 1158621.3.342_9.peg, 1158621.3.1602_6.peg, 1158621.3.1597_14.peg, 1158621.3.1596_13.peg, UCG_RS07235, UCG_RS04610, UCG_RS16615, UCG_RS09830, UCG_RS11655, UCG_RS10770, UCG_RS06470